One subsystem of Staphylococcus aureus subsp. aureus MSSA476 SEED model (ModelSEED/ProjectNotebooks), a genome-scale metabolic model of Staphylococcus aureus subsp. aureus MSSA476: 8 reactions and 7 genes.

- D-glucose-6-phosphate ⇌ D-fructose-6-phosphate in the cytosol. D-Glucose-6-phosphate ketol-isomerase (EC 5.3.1.9), encoded by peg.826.
- L-Glutamine + D-fructose-6-phosphate ⇌ L-Glutamate + D-Glucosamine phosphate in the cytosol. L-Glutamine:D-fructose-6-phosphate aminotransferase (hexose (EC 2.6.1.16), encoded by peg.2032.
- H2O + D-Glucosamine phosphate → NH3 + D-fructose-6-phosphate in the cytosol. D-Glucosamine-6-phosphate ketol-isomerase(deaminating) (EC 3.5.99.6), encoded by peg.522.
- beta-D-Glucose 6-phosphate ⇌ D-fructose-6-phosphate in the cytosol. beta-D-Glucose 6-phosphate ketol-isomerase (EC 5.3.1.9), encoded by peg.826.
- NADP + D-glucose-6-phosphate ⇌ NADPH + H+ + 6-phospho-D-glucono-1-5-lactone in the cytosol. D-Glucose-6-phosphate:NADP+ 1-oxoreductase (EC 1.1.1.49), encoded by peg.1431.
- H2O + 6-phospho-D-glucono-1-5-lactone ⇌ H+ + 6-Phospho-D-gluconate in the cytosol. 6-Phospho-D-glucono-1,5-lactone lactonohydrolase (EC 3.1.1.31), encoded by peg.1829.
- NADP + 6-Phospho-D-gluconate → NADPH + CO2 + D-Ribulose5-phosphate in the cytosol. 6-Phospho-D-gluconate:NADP+ 2-oxidoreductase (decarboxylating) (EC 1.1.1.44), encoded by peg.1436.
- D-fructose-1,6-bisphosphate ⇌ Glycerone-phosphate + Glyceraldehyde3-phosphate in the cytosol. D-Fructose-1,6-bisphosphate D-glyceraldehyde-3-phosphate-lyase (EC 4.1.2.13), encoded by peg.2470.

Genes: peg.826, peg.1431, peg.2470, peg.2032, peg.1436, peg.1829, peg.522

Subsystem: Formaldehyde assimilation: Ribulose monophosphate pathway